One subsystem of Gut microbiome atlas model msp_1325, a genome-scale metabolic model of Megasphaera micronuciformis (metagenomic species pangenome msp_1325): 19 reactions.
The model file names no subsystems; reactions are grouped by the subsystem or pathway that their identifiers have in BiGG, VMH, KEGG or MetaCyc, so a group may be only a fragment of its pathway.

- UDP-glucose <=> UDP-galactose in the cytosol. UDPglucose 4-epimerase (EC 5.1.3.2), no gene assigned.
- H2O + Galactosylglycerol => Glycerol + Galactose in the cytosol. Galactosylglycerol galactohydrolase (EC 3.2.1.22), no gene assigned.
- ATP + Galactose => ADP + D-Galactose 1-phosphate in the cytosol. ATP:D-galactose 1-phosphotransferase (EC 2.7.1.6), no gene assigned.
- H2O + Galactinol => Galactose + L-Inositol in the cytosol. 1-alpha-D-Galactosyl-myo-inositol galactohydrolase (EC 3.2.1.22), no gene assigned.
- H2O + Epimelibiose => Galactose + D-Mannose in the cytosol. Epimelibiose galactohydrolase (EC 3.2.1.22), no gene assigned.
- H2O + Melibiitol => Galactose + Sorbitol in the cytosol. Melibiitol galactohydrolase (EC 3.2.1.22), no gene assigned.
- D-Galactonate => H2O + 2-Dehydro-3-deoxy-D-galactonate in the cytosol. D-Galactonate hydro-lyase (EC 4.2.1.6), no gene assigned.
- ATP + D-Tagatose 6-phosphate => ADP + D-Tagatose 1,6-biphosphate in the cytosol. ATP:D-tagatose-6-phosphate 1-phosphotransferase (EC 2.7.1.11, 2.7.1.144, 2.7.1.145, 2.7.1.56), no gene assigned.
- ITP + D-Tagatose 6-phosphate <=> IDP + D-Tagatose 1,6-biphosphate in the cytosol. ITP:D-Tagatose 6-phosphate 1-phosphotransferase (EC 2.7.1.11), no gene assigned.
- CTP + D-Tagatose 6-phosphate => CDP + D-Tagatose 1,6-biphosphate in the cytosol. CTP:D-Tagatose 6-phosphate 1-phosphotransferase (EC 2.7.1.11), no gene assigned.
- UTP + D-Tagatose 6-phosphate => UDP + D-Tagatose 1,6-biphosphate in the cytosol. UTP:D-Tagatose 6-phosphate 1-phosphotransferase (EC 2.7.1.11), no gene assigned.
- H2O + Stachyose => Galactose + Melitose in the cytosol. a-galactosidase (stachyose) (EC 3.2.1.22), no gene assigned.
- H2O + Melitose => Sucrose + Galactose in the cytosol. Raffinose galactohydrolase (EC 3.2.1.22), no gene assigned.
- H2O + Sucrose => D-Glucose + D-Fructose in the cytosol. alpha-D-Glucoside glucohydrolase (EC 3.2.1.20, 3.2.1.26, 3.2.1.48), no gene assigned.
- H2O + Manninotriose => Galactose + Melibiose in the cytosol. rxn03838 (EC 3.2.1.22), no gene assigned.
- H2O + Melibiose => D-Glucose + Galactose in the cytosol. alpha-D-Glucoside glucohydrolase (EC 3.2.1.20, 3.2.1.22), no gene assigned.
- H+ + LACT + Protein N-pros-phosphohistidine => Lactose-6-phosphate + Protein histidine in the cytosol. Protein-N(pai)-phosphohistidine:sugar N(pai)-phosphotransferase (EC 2.7.1.69), no gene assigned.
- H+ + N-Acetyl-D-chondrosamine + Protein N-pros-phosphohistidine => N-Acetyl-D-galactosamine 6-phosphate + Protein histidine in the cytosol. Protein-N(pai)-phosphohistidine:N-Acetyl-D-galactosamine (EC 2.7.1.69), no gene assigned.
- H+ + D-Chondrosamine + Protein N-pros-phosphohistidine => D-Galactosamine 6-phosphate + Protein histidine in the cytosol. Protein-N(pai)-phosphohistidine:D-Galactosamine (EC 2.7.1.69), no gene assigned.

Subsystem: Galactose metabolism